SRR9221928.asm1 (Gibbons-Lab/2021_microbiome_course_data): Galactose metabolism
Organism: an organism or community that the file does not name
6 reactions and 5 genes.
The model file names no subsystems; reactions are grouped by the subsystem or pathway that their identifiers have in BiGG, VMH, KEGG or MetaCyc, so a group may be only a fragment of its pathway.

1. CT6PT
   CTP + D-Tagatose 6-phosphate → CDP + H+ + D-Tagatose 1,6-biphosphate  (cytosol)
   Genes: k141_368_187

2. Aldose 1-epimerase (galactose), EC 5.1.3.3
   Beta D-Galactose → D-Galactose  (cytosol)
   Genes: k141_102_60 or k141_37_49

3. Galactose 1 phosphate uridylyltransferase, EC 2.7.7.10, 2.7.7.64
   Alpha-D-Galactose 1-phosphate + H+ + UTP ⇌ Diphosphate + UDPgalactose  (cytosol)

4. IT6PT
   ITP + D-Tagatose 6-phosphate → H+ + IDP + D-Tagatose 1,6-biphosphate  (cytosol)
   Genes: k141_37_57

5. Raffinose galactohydrolase, EC 3.2.1.22
   H2O + Raffinose → D-Galactose + Sucrose  (cytosol)
   Genes: k141_89_99

6. UT6PT
   D-Tagatose 6-phosphate + UTP → H+ + D-Tagatose 1,6-biphosphate + UDP  (cytosol)
   Genes: k141_368_187